Tryptophan metabolism - Corynebacterium pseudotuberculosis CIP 52.97
KEGG pathway coi00380
Organism: Corynebacterium pseudotuberculosis CIP 52.97 (Prokaryotes > Bacteria > Actinomycetota > Corynebacterium)
Genes are placed on KEGG's reference pathway by orthology. The organism may not use every step.
Class: Metabolism > Amino acid metabolism

Reactions:
3-Hydroxyanthranilate => Cinnavalininate. 2 3-Hydroxyanthranilate + 4 Oxygen <=> Cinnavalininate + 2 Superoxide + 2 Hydrogen peroxide + 2 H+ (R02670, EC 1.11.1.6). Catalysed by catalase: CPCIP5297_00985.
2-Oxoadipate => Glutaryl-CoA. 2-Oxoadipate + CoA + NAD+ <=> Glutaryl-CoA + CO2 + NADH + H+ (R01933, EC 1.2.1.-). Catalysed by dihydrolipoyl dehydrogenase: lpdA (CPCIP5297_01295).
